One subsystem of 1496.6008.PATRIC.KEGGprot.bhi (csbl/cdifficile_diet_interactions), a genome-scale metabolic model of an organism or community that the file does not name: 14 reactions and 21 genes.
The model file names no subsystems; reactions are grouped by the subsystem or pathway that their identifiers have in BiGG, VMH, KEGG or MetaCyc, so a group may be only a fragment of its pathway.
Gene identifiers with a prefix, such as cdf:CD630_15480, appear to be sequence matches in KEGG and can belong to other species.

reaction | equation | compartment | EC | gene rule | PMID
Phosphoribosyladenosine Triphosphate:Pyrophosphate Phosphoribosyltransferase | PRPP + ATP => Phosphoribosyl-ATP + PPi + H+ | cytosol | 2.4.2.17 | cdf:CD630_15480 or cdc:CD196_1419 | -
Phosphoribosyl-Atp Pyrophosphatase | H2O + Phosphoribosyl-ATP => Phosphoribosyl-AMP + PPi + 2 H+ | cytosol | 3.6.1.31 | cdf:CD630_15540 | -
1-(5-phospho-D-ribosyl)-AMP 1,6-hydrolase | H2O + Phosphoribosyl-AMP <=> phosphoribosylformiminoaicar-phosphate | cytosol | 3.5.4.19 | cdf:CD630_15540 | -
1-(5-Phosphoribosyl)-5-[(5-Phosphoribosylamino)Methylideneamino]Imidazole-4-Carboxamide Ketol-Isomerase | phosphoribosylformiminoaicar-phosphate <=> phosphoribulosylformimino-AICAR-phosphate | cytosol | 5.3.1.16 | cdf:CD630_15520 | -
GLUTAMIDOTRANS-RXN | phosphoribulosylformimino-AICAR-phosphate + L-Glutamine => AICAR + L-Glutamate + H+ + D-erythro-imidazol-glycerol-phosphate | cytosol | 2.4.2.-, 4.1.3.-, 4.3.2.10 | cdf:CD630_15510 or cdf:CD630_15530 | -
5-Amino-2-oxopentanoate:2-oxoglutarate aminotransferase | L-Glutamate + imidazole acetol-phosphate <=> 2-Oxoglutarate + L-histidinol-phosphate | cytosol | 2.6.1.9 | tep:TepRe1_2041 or cdf:CD630_22000 or cdf:CD630_15490 | -
HISTIDPHOS-RXN | L-histidinol-phosphate + H2O => L-Histidinol + Phosphate | cytosol | 3.1.3.15 | ert:EUR_24750 or pste:PSTEL_21570 or cdf:CD630_10690 or cdf:CD630_21910 or meku:HUW50_06775 or cdf:CD630_07370 | -
Histidinol dehydrogenase | NAD + L-Histidinol <=> NADH + H+ + L-Histidinal | cytosol | 1.1.1.23 | cdf:CD630_15820 | -
Histidinal dehydrogenase | L-Histidinal + H2O + NAD <=> L-Histidine + NADH + 2 H+ | cytosol | 1.1.1.23 | cdf:CD630_15820 | -
5-Formiminotetrahydrofolate:L-glutamate N-formiminotransferase | 5-Formiminotetrahydrofolate + L-Glutamate <=> Tetrahydrofolate + N-Formimino-L-glutamate | cytosol | 2.1.2.5 | bbau:AEM51_01765 | -
D-erythro-1-(Imidazol-4-yl)glycerol 3-phosphate hydro-lyase | D-erythro-imidazol-glycerol-phosphate => imidazole acetol-phosphate + H2O | cytosol | 4.2.1.19 | cdf:CD630_15500 | -
Imidazole acetaldehyde:NAD+ oxidoreductase | Imidazole acetaldehyde + H2O + NAD <=> 4-Imidazoleacetate + NADH + 2 H+ | cytosol | 1.2.1.3 | cdf:CD630_22060 | -
4-imidazolone-5-propanoate amidohydrolase | 4-Imidazolone-5-propanoate + H2O => N-Formimino-L-glutamate | cytosol | 3.5.2.7 | tpk:JO40_03860 or abi:Aboo_1291 | -
4,5-Dihydro-4-oxo-5-imidazolepropanoate hydro-lyase | 4-Imidazolone-5-propanoate <=> H2O + Urocanate | cytosol | 4.2.1.49 | - | -

Genes: cdf:CD630_15480, cdc:CD196_1419, cdf:CD630_22060, tpk:JO40_03860, abi:Aboo_1291, ert:EUR_24750, pste:PSTEL_21570, cdf:CD630_10690, cdf:CD630_21910, meku:HUW50_06775, cdf:CD630_07370, cdf:CD630_15820, cdf:CD630_15500, cdf:CD630_15510, cdf:CD630_15530, tep:TepRe1_2041, cdf:CD630_22000, cdf:CD630_15490, cdf:CD630_15540, cdf:CD630_15520, bbau:AEM51_01765

Subsystem: Histidine metabolism